Cardiolipin Biosynthesis CL(16:1(11Z)/16:1(9Z)/16:1(11Z)/20:1(11Z)) (SMP0011828, PW012686)

Organism: Saccharomyces cerevisiae
Category: Metabolic

Description:
The biosynthesis of cardiolipin (CL) begins in the endoplasmic reticulum. Glycerone phosphate interacts with an NADPH resulting in the release of NADP and glycerol 3-phosphate. Glycerol 3-phosphate reacts with glycerol-3-phosphate O-acyltransferase resulting in the release of 1-acyl-sn-glycerol 3-phosphate (lysophosphatidic acid or LysoPA). The resulting compound reacts with an acyl-CoA via lysophosphatidate acyltransferase, resulting in the release of a phosphatidic acid (PA or 1,2-diacyl-sn-glycerol 3-phosphate). Phosphatidic acid is transported to the mitochondrial outer membrane. Once in, it gets transported into the mitochondrial inner membrane. The phosphatidic acid reacts with cytidine triphosphate through a phosphatidate cytidyltransferase resulting in the release of a CDP-diacylglycerol (CDP-DG). The resulting compound reacts with a glycerol 3-phosphate through a CDP-diacylglycerol-glycerol-3-phosphate 3-phosphatidyltransferase resulting in the release of cytidine monophosphate and phosphatidylglycerophosphate (PGP). PGP reacts with phosphatidylglycerophosphatase GEP4 resulting in the release of phosphatidylglycerol (PG). PG reacts with a CDP-DG through a cardiolipin synthase resulting in the release of CL and cytidine monophosphate. Cardiolipin remodelling begins with the removal of an acyl chain to form 1-monolysocardiolipin (1-MLCL) via the lipase Cld1p. This is followed by the enzyme Taz1p transferring an acyl chain from a phospholipid (e.g. phosphatidylcholine) to reform cardiolipin.

Proteins:
Glycerol-3-phosphate O-acyltransferase 2 (GPT2, P36148); Glycerol-3-phosphate O-acyltransferase 1 (SCT1, P32784); acyl-CoA:lyso-phospholipid acyltransferase (ALE1, Q08548); Probable 1-acyl-sn-glycerol-3-phosphate acyltransferase (SLC1, P33333); Lipase 4 (TGL4, P36165); Lysophosphatidic acid:oleoyl-CoA acyltransferase 1 (LOA1, Q06508); Lipase 5 (TGL5, Q12043); CDP-diacylglycerol--glycerol-3-phosphate 3-phosphatidyltransferase (PGS1, P25578); Phosphatidate cytidylyltransferase, mitochondrial (TAM41, P53230); Phosphatidylglycerophosphatase GEP4, mitochondrial (GEP4, P38812); Protein UPS1, mitochondrial (UPS1, Q05776); Mitochondrial distribution and morphology protein 34 (MDM34, P53083); Phosphatidate cytidylyltransferase (CDS1, P38221); Mitochondrial distribution and morphology protein 35 (MDM35, O60200); Maintenance of mitochondrial morphology protein 1 (MMM1, P41800); Mitochondrial distribution and morphology protein 10 (MDM10, P18409); Mitochondrial distribution and morphology protein 12 (MDM12, Q92328); Cardiolipin synthase (CMP-forming) (CRD1, Q07560); lipase Cldp1 (CENPK1137D_3078, N1P9W4); transacylase Taz1p (CENPK1137D_1833, N1NWI7)

Metabolites:
(2E)-Hexadecenoyl-CoA; 1-MLCL(0:0/16:0/16:0/16:0); 1-palmitoylglycerol 3-phosphate; 2-MLCL(16:0/16:0/16:0/0:0); CDP-DG(16:1(11Z)/16:1(9Z)); CDP-DG(16:1(11Z)/20:1(11Z)); CL(16:1(11Z)/16:1(9Z)/16:1(11Z)/20:1(11Z)); Coenzyme A; Cytidine monophosphate; Cytidine triphosphate; Glycerol 3-phosphate; Glycerone phosphate; Hydrogen Ion; NADP; NADPH; PA(16:1(11Z)/16:1(9Z)); PG(16:1(11Z)/16:1(9Z)); PGP(16:1(11Z)/16:1(9Z)); Palmityl-CoA; Phosphate; Pyrophosphate; Water

Steps:
1. Hydrogen Ion + Glycerone phosphate + NADPH => NADP + Glycerol 3-phosphate
2. (2E)-Hexadecenoyl-CoA + Glycerol 3-phosphate => Coenzyme A + 1-palmitoylglycerol 3-phosphate; enzyme: Glycerol-3-phosphate O-acyltransferase (GPT2, SCT1)
3. Palmityl-CoA + 1-palmitoylglycerol 3-phosphate => Coenzyme A + PA(16:1(11Z)/16:1(9Z)); enzyme: oleoyl-CoA: lysophosphatidate acyltransferase (LOA1, ALE1, TGL4, SLC1, TGL5)
4. Transport: PA(16:1(11Z)/16:1(9Z)) [Endoplasmic Reticulum] => PA(16:1(11Z)/16:1(9Z)) [Mitochondrial Outer Membrane]; transporter: ERMES COMPLEX (MMM1, MDM12, MDM10, MDM34)
5. Transport: PA(16:1(11Z)/16:1(9Z)) [Mitochondrial Outer Membrane] => PA(16:1(11Z)/16:1(9Z)) [Inner Membrane]; transporter: Ups1/Mdm35p heterodimer (UPS1, MDM35)
6. Cytidine triphosphate + Hydrogen Ion + PA(16:1(11Z)/16:1(9Z)) => CDP-DG(16:1(11Z)/16:1(9Z)) + Pyrophosphate; enzyme: Phosphatidate cytidylyltransferase (CDS1, TAM41); EC 2.7.7.41
7. CDP-DG(16:1(11Z)/16:1(9Z)) + Glycerol 3-phosphate => Cytidine monophosphate + Hydrogen Ion + PGP(16:1(11Z)/16:1(9Z)); enzyme: CDP-diacylglycerol--glycerol-3-phosphate 3-phosphatidyltransferase (PGS1); EC 2.7.8.5
8. Water + PGP(16:1(11Z)/16:1(9Z)) => PG(16:1(11Z)/16:1(9Z)) + Phosphate; enzyme: Phosphatidylglycerophosphatase GEP4, mitochondrial (GEP4); EC 3.1.3.27
9. CDP-DG(16:1(11Z)/20:1(11Z)) + PG(16:1(11Z)/16:1(9Z)) => Cytidine monophosphate + Hydrogen Ion + CL(16:1(11Z)/16:1(9Z)/16:1(11Z)/20:1(11Z)); enzyme: Cardiolipin synthase (CMP-forming) (CRD1); EC 2.7.8.41
10. CL(16:1(11Z)/16:1(9Z)/16:1(11Z)/20:1(11Z)) => CL(16:1(11Z)/16:1(9Z)/16:1(11Z)/20:1(11Z)) (the change is not specified)
11. CL(16:1(11Z)/16:1(9Z)/16:1(11Z)/20:1(11Z)) => 1-MLCL(0:0/16:0/16:0/16:0); enzyme: lipase Cldp1 (CENPK1137D_3078)
12. 1-MLCL(0:0/16:0/16:0/16:0) => 2-MLCL(16:0/16:0/16:0/0:0)
13. 2-MLCL(16:0/16:0/16:0/0:0) => 2-MLCL(16:0/16:0/16:0/0:0) (the change is not specified)
14. 2-MLCL(16:0/16:0/16:0/0:0) => CL(16:1(11Z)/16:1(9Z)/16:1(11Z)/20:1(11Z)); enzyme: transacylase Taz1p (CENPK1137D_1833)

References:
PMID 24184646